Path2Models BMID000000140526: Glycerophospholipid metabolism
Organism: Candidatus Arthromitus sp. SFB-rat-Yit
15 reactions and 18 genes.
The model assigns no subsystems; reactions are grouped by the KEGG pathway of their KEGG reaction, so a group may be only a fragment of its pathway. Arrows are two-way because the pipeline did not curate directions.

1. Phosphatidylethanolamine ethanolaminephosphohydrolase, EC 3.1.4.3
   H2O + sn-glycero-3-phosphoethanolamine zwitterion ⇌ phosphoethanolamine + 1,2-diacyl-sn-glycerol  (intracellular)
   Genes: RATSFB_0246

2. ATP:1,2-diacylglycerol 3-phosphotransferase, EC 2.7.1.107
   H(+) + a 1,2-diacylglycerol-3-phosphate + ADP ⇌ ATP + 1,2-diacyl-sn-glycerol  (intracellular)
   Genes: RATSFB_0434 or MetaCyc_GJV4_472_MONOMER

3. Phosphatidylcholine cholinephosphohydrolase, EC 3.1.4.3
   H(+) + choline phosphate + 1,2-diacyl-sn-glycerol ⇌ a 1,2-diacyl-sn-glycero-3-phosphocholine + H2O  (intracellular)
   Genes: RATSFB_0246

4. Phosphatidylglycerol cholinephosphohydrolase, EC 3.1.4.3
   H2O + sn-glycerol 3-phosphate(2-) ⇌ H(+) + 1,2-diacyl-sn-glycerol + sn-glycerol 3-phosphate(2-)  (intracellular)
   Genes: RATSFB_0246

5. 1,2-diacyl-sn-glycerol 3-phosphate phosphohydrolase, EC 3.1.3.4, 3.1.3.81
   1,2-diacyl-sn-glycerol + phosphate ⇌ a 1,2-diacylglycerol-3-phosphate + H2O  (intracellular)
   Genes: RATSFB_0434 or MetaCyc_GJV4_134_MONOMER

6. acyl-CoA:1-acyl-sn-glycerol-3-phosphate 2-O-acyltransferase, EC 2.3.1.51
   a 1,2-diacylglycerol-3-phosphate + CoA ⇌ 1-acyl-sn-glycerol 3-phosphate + acyl-CoA  (intracellular)
   Genes: RATSFB_1041 or RATSFB_1136 or MetaCyc_GJV4_1083_MONOMER

7. acyl-CoA:sn-glycerol-3-phosphate 1-O-acyltransferase, EC 2.3.1.15
   CoA + 1-acyl-sn-glycerol 3-phosphate ⇌ acyl-CoA + sn-glycerol 3-phosphate(2-)  (intracellular)
   Genes: RATSFB_0524

8. sn-Glycerol-3-phosphate:NAD+ 2-oxidoreductase, EC 1.1.1.261, 1.1.1.8, 1.1.1.94
   H(+) + NADH(2-) + glycerone phosphate ⇌ sn-glycerol 3-phosphate(2-) + NAD(+)  (intracellular)
   Genes: RATSFB_0668 or MetaCyc_GJV4_705_MONOMER

9. sn-Glycerol-3-phosphate:NADP+ 2-oxidoreductase, EC 1.1.1.261, 1.1.1.94
   H(+) + NADPH + glycerone phosphate ⇌ NADP(+) + sn-glycerol 3-phosphate(2-)  (intracellular)
   Genes: RATSFB_0668 or MetaCyc_GJV4_705_MONOMER

10. CDP-diacylglycerol:sn-glycerol-3-phosphate 3-phosphatidyltransferase, EC 2.7.8.5
   H(+) + CMP + 3-(3-sn-phosphatidyl)-sn-glycerol 1-phosphate ⇌ a CDP-diacylglycerol + sn-glycerol 3-phosphate(2-)  (intracellular)
   Genes: RATSFB_0625 or MetaCyc_GJV4_662_MONOMER

11. CTP:phosphatidate cytidyltransferase, EC 2.7.7.41
   H(+) + diphosphate(3-) + a CDP-diacylglycerol ⇌ H(+) + a 1,2-diacylglycerol-3-phosphate + CTP(3-)  (intracellular)
   Genes: RATSFB_0605 or MetaCyc_GJV4_642_MONOMER

12. CTP:1,2-diacyl-sn-glycerol 3-phosphotransferase, EC 2.7.1.174
   H(+) + a 1,2-diacylglycerol-3-phosphate + CDP ⇌ 1,2-diacyl-sn-glycerol + CTP(3-)  (intracellular)
   Genes: RATSFB_0434

13. CDP-diacylglycerol:phosphatidylglycerol 3-phosphatidyltransferase, EC 2.7.8.-, 2.7.8.5
   H(+) + CMP + a cardiolipin ⇌ a CDP-diacylglycerol + sn-glycerol 3-phosphate(2-)  (intracellular)
   Genes: RATSFB_0122 or RATSFB_0596 or MetaCyc_GJV4_139_MONOMER or MetaCyc_GJV4_633_MONOMER

14. R07390, EC 2.7.8.-
   alditol + a cardiolipin ⇌ 2 sn-glycerol 3-phosphate(2-)  (intracellular)
   Genes: RATSFB_0122 or RATSFB_0596 or MetaCyc_GJV4_139_MONOMER or MetaCyc_GJV4_633_MONOMER

15. Phosphatidylglycerophosphate phosphohydrolase, EC 3.1.3.27
   H2O + 3-(3-sn-phosphatidyl)-sn-glycerol 1-phosphate ⇌ sn-glycerol 3-phosphate(2-) + phosphate  (intracellular)